One subsystem of SRR9220717.asm1 (Gibbons-Lab/2021_microbiome_course_data), a genome-scale metabolic model of an organism or community that the file does not name: 5 reactions and 11 genes.
The model file names no subsystems; reactions are grouped by the subsystem or pathway that their identifiers have in BiGG, VMH, KEGG or MetaCyc, so a group may be only a fragment of its pathway.

reaction | equation | compartment | EC | gene rule | PMID
2-dehydro-3-deoxy-phosphogluconate aldolase | 4 Hydroxy 2 oxoglutarate ⇌ Glyoxylate + Pyruvate | cytosol | 4.1.3.16, 4.1.3.42 | k141_112_29 or k141_215_242 | -
Glyoxylate oxidase | Glyoxylate + H2O + Nicotinamide adenine dinucleotide → 2 H+ + Nicotinamide adenine dinucleotide - reduced + Oxalate | cytosol | - | k141_190_177 | -
Glycolate oxidase | Glycolate + O2 → Glyoxylate + Hydrogen peroxide | cytosol | 1.1.3.15 | k141_127_45 or (k141_127_43 and k141_127_44) or (k141_127_43 and k141_127_44 and k141_127_45) | -
(3R)-3-Hydroxybutanoyl-CoA hydro-lyase | (R)-3-Hydroxybutyryl-CoA ⇌ Crotonoyl-CoA + H2O | cytosol | 4.2.1.55 | k141_193_104 or k141_193_105 or k141_193_64 | -
Tartronate semialdehyde reductase (NADP) | 2-Hydroxy-3-oxopropanoate + H+ + Nicotinamide adenine dinucleotide phosphate - reduced → (R)-Glycerate + Nicotinamide adenine dinucleotide phosphate | cytosol | - | k141_186_3 or k141_195_110 | -

Genes: k141_112_29, k141_215_242, k141_190_177, k141_127_45, k141_127_43, k141_127_44, k141_193_104, k141_193_105, k141_193_64, k141_186_3, k141_195_110

Subsystem: Glyoxylate and dicarboxylate metabolism